Bacillus timonensis JC401 (AlGepe/BioDataAnalysis): Citric acid cycle
Organism: Peptoniphilus timonensis JC401
23 reactions and 21 genes.

reaction | equation | compartment | EC | gene rule | PMID
ACONT: aconitase | Citrate <-> Isocitrate | cytosol | 4.2.1.3 | unknown genes and (g.23344.CDS.1043 or g.23344.CDS.319) and g.23344.CDS.319 | -
ACONTb: aconitase (half-reaction B, Isocitrate hydro-lyase) | H2O + cis-Aconitate <-> Isocitrate | cytosol | 4.2.1.3 | g.23344.CDS.319 and (g.23344.CDS.319 or g.23344.CDS.1043) | -
ICL: Isocitrate lyase | Isocitrate -> glyoxylate + Succinate | cytosol | 4.1.3.1 | g.23344.CDS.1848 | -
SUCD1: succinate dehydrogenase | FAD + Succinate <-> Fumarate + FADH2 | cytosol | 1.3.5.2 | g.23344.CDS.3775 and g.23344.CDS.3883 and g.23344.CDS.3806 | -
FRD2: fumarate reductase | Fumarate + Menaquinol 8 -> Menaquinone 8 + Succinate | cytosol | 1.3.99.1 | g.23344.CDS.3883 or (unknown gene and g.23344.CDS.3775 and unknown genes or (g.23344.CDS.3883 and g.23344.CDS.3806) | -
MDH3: Malate dehydrogenase (menaquinone 8 as acceptor) | Menaquinone 8 + (S)-malate(2-) -> Oxaloacetate + Menaquinol 8 | cytosol | 1.1.5.4 | g.23344.CDS.1902 | -
MDH: malate dehydrogenase | NAD+ + (S)-malate(2-) <-> H+ + NADH + Oxaloacetate | cytosol | 1.1.1.37 | g.23344.CDS.3230 or g.23344.CDS.3230 | -
OAASr: Oxaloacetate synthase, reversible | H+ + CoA + Citrate <-> H2O + Acetyl-CoA + Oxaloacetate | cytosol | 2.3.3.1, 2.3.3.3, 4.1.3.7 | g.23344.CDS.3947 or g.23344.CDS.3786 | -
PPCKr: phosphoenolpyruvate carboxykinase | ATP + Oxaloacetate <-> CO2 + ADP + Phosphoenolpyruvate | cytosol | 4.1.1.49 | g.23344.CDS.3878 | -
OAACLi: ITP oxaloacetate carboxy lyase adding ITP phosphoenolpyruvate forming, irreversible | Oxaloacetate + ITP(3-) -> CO2 + Phosphoenolpyruvate + IDP(3-) | cytosol | - | g.23344.CDS.519 | -
SUCDi: succinate dehydrogenase (irreversible) | Ubiquinone-8 + Succinate -> Fumarate + Ubiquinol-8 | cytosol | 1.3.5.2 | g.23344.CDS.3883 or unknown genes and g.23344.CDS.3775 and unknown genes or (g.23344.CDS.3806 and g.23344.CDS.3883) | -
FRD3: fumarate reductase | Fumarate + 2-Demethylmenaquinol 8 -> 2-Demethylmenaquinone 8 + Succinate | cytosol | 1.3.99.1 | g.23344.CDS.3883 or unknown genes and g.23344.CDS.3775 and unknown gene) or (g.23344.CDS.3883 and g.23344.CDS.3806) | -
SUCOAS: succinyl-CoA synthetase (ADP-forming) | CoA + ATP + Succinate <-> phosphate + ADP + Succinyl-CoA | cytosol | 6.2.1.5 | g.23344.CDS.940 and (g.23344.CDS.103 or g.23344.CDS.948) | -
OOR2r: 2-oxoglutarate synthase (rev) | CO2 + Succinyl-CoA + Reduced ferredoxin <-> H+ + CoA + 2-Oxoglutarate + Oxidized ferredoxin | cytosol | 1.2.7.3 | g.23344.CDS.86 or g.23344.CDS.219 | -
r0163c: 2-oxoglutarate dehydrogenase | H+ + Thiamine diphosphate + 2-Oxoglutarate <-> 3-Carboxy-1-hydroxypropyl-ThPP + CO2 | cytosol | 1.2.4.2 | g.23344.CDS.2235 | -
3CARLPDH: 3-Carboxy-1-hydroxypropyl-ThPP:lipoamide | lipoamide + 3-Carboxy-1-hydroxypropyl-ThPP <-> Thiamine diphosphate + S-Succinyldihydrolipoamide | cytosol | 1.2.4.2 | g.23344.CDS.2235 | -
r0556ci: succinyl-CoA:enzyme N6-(dihydrolipoyl)lysine S-succinyltransferase, irreversible | dihydrolipoamide + Succinyl-CoA -> CoA + S-Succinyldihydrolipoamide | cytosol | - | g.23344.CDS.2873 | -
FUM: fumarase | H2O + Fumarate <-> (S)-malate(2-) | cytosol | 4.2.1.2 | g.23344.CDS.3569 or g.23344.CDS.907 | -
MDH2: Malate dehydrogenase (ubiquinone 8 as acceptor) | Ubiquinone-8 + (S)-malate(2-) -> Oxaloacetate + Ubiquinol-8 | cytosol | 1.1.5.4 | g.23344.CDS.1902 | -
MALFADOi: (S)-Malate:FAD oxidoreductase, irreversible | FAD + (S)-malate(2-) -> Oxaloacetate + FADH2 | cytosol | - | g.23344.CDS.1902 | -
FRD7: fumarate reductase | Fumarate + Ubiquinol-8 -> Ubiquinone-8 + Succinate | cytosol | 1.3.99.1 | - | -
ACONTa: aconitase (half-reaction A, Citrate hydro-lyase) | Citrate <-> H2O + cis-Aconitate | cytosol | 4.2.1.3 | g.23344.CDS.319 and (g.23344.CDS.319 or g.23344.CDS.1043) | -
SUCD4: succinate dehyrdogenase | Ubiquinone-8 + FADH2 <-> Ubiquinol-8 + FAD | cytosol | 1.3.99.1 | (g.23344.CDS.3806 and g.23344.CDS.3883) or g.23344.CDS.3775 | -

Genes: g.23344.CDS.2235, g.23344.CDS.1043, g.23344.CDS.319, g.23344.CDS.3883, g.23344.CDS.3775, g.23344.CDS.3806, g.23344.CDS.3569, g.23344.CDS.907, g.23344.CDS.1848, g.23344.CDS.3230, g.23344.CDS.1902, g.23344.CDS.3947, g.23344.CDS.3786, g.23344.CDS.86, g.23344.CDS.219, g.23344.CDS.3878, g.23344.CDS.940, g.23344.CDS.103, g.23344.CDS.948, g.23344.CDS.519, g.23344.CDS.2873